BA (cumbof/muODE): alkane biosynthesis I
Organism: an organism or community that the file does not name
4 reactions and 2 genes.

- ATP + ACP + Myristic acid => PPi + H+ + AMP + Myristoyl-ACP in the cytosol. myristate-[acyl-carrier-protein] ligase (EC 6.2.1.20), encoded by AP009256_1_1464 or AP009256_1_801.
- ATP + ACP + ddca => PPi + H+ + AMP + Dodecanoyl-ACP in the cytosol. laurate-[acyl-carrier-protein] ligase (EC 6.2.1.20), encoded by AP009256_1_1464 or AP009256_1_801.
- ATP + ACP + Decanoate => PPi + H+ + AMP + Decanoyl-ACP in the cytosol. acyl-[acyl-carrier-protein] synthetase  (n-C10:0) (EC 6.2.1.20), encoded by AP009256_1_1464 or AP009256_1_801.
- ATP + ACP + octanoate => PPi + H+ + AMP + Octanoyl-ACP in the cytosol. acyl-[acyl-carrier-protein] synthetase  (n-C8:0) (EC 6.2.1.20), encoded by AP009256_1_1464 or AP009256_1_801.